Pathway: beta-Lactam resistance - Acetobacter pasteurianus IFO 3283-26
KEGG pathway apx01501
Organism: Acetobacter pasteurianus IFO 3283-26 (Prokaryotes > Bacteria > Alphaproteobacteria > Acetobacter)
Projected from a reference pathway through KEGG orthologs, so not all of it need apply to this organism.
Only part of this genome's gene assignments is listed here.
Class: Human Diseases > Drug resistance: antimicrobial

The beta-lactam antibiotics are the most widely used group of antibiotics, which exert their effect by interfering with the structural crosslinking of peptidoglycans in bacterial cell walls. Over the past decades, a rapid increase in the number of beta-lactam-resistant clinical isolates is observed. Bacterial resistance to beta-lactam antibiotics can be achieved by any of the following strategies: producing inactivating enzymes called beta-lactamases, altering the beta-lactam targets of penicillin-binding proteins (PBPs), reducing transport of beta-lactams into the periplasmic space via changes in porins, and using the mechanisms for exclusion of beta-lactams by way of efflux pumps. Resistance may result from intrinsic properties of organisms, through gene mutations, and through plasmid- and transposon-specified genes.

## Interactions and regulation (reference wiring, genes placed by orthology)
- beta-Lactam antibiotics inhibits APA26_00650 [mrcA], ftsI and the complex of acrB + nodT/APA26_15300 [tolC].

## Genes
- acrB (APA26_01400): membrane fusion protein, multidrug efflux system [K03585]
- acrB (APA26_09210): membrane fusion protein, multidrug efflux system [K03585]
- ftsI (APA26_18930): cell division transpeptidase protein FtsI [K03587; EC 3.4.16.4]
- APA26_00650: penicillin-binding protein 1A [K05366; EC 2.4.99.28, 3.4.16.4]
- ftsI (APA26_00730): cell division transpeptidase protein FtsI [K05515; EC 3.4.16.4]
- APA26_15300: outer membrane efflux protein [K12340]
- acrB (APA26_01410): multidrug efflux pump [K18138]
- acrB (APA26_09200): multidrug efflux pump [K18138]
- nodT (APA26_01420): secretion system type I outer membrane efflux pump lipoprotein NodT [K18139]
- nodT (APA26_09220): outer membrane protein, multidrug efflux system [K18139]
- nodT (APA26_09620): outer membrane protein, multidrug efflux system [K18139]
- nodT (APA26_13340): secretion system type I outer membrane efflux pump lipoprotein NodT [K18139]
